A KEGG organism pathway
Organism: Mycobacterium tuberculosis variant bovis BCG Pasteur 1173P2 (Prokaryotes > Bacteria > Actinomycetota > Mycobacterium)
Projected from a reference pathway through KEGG orthologs, so not all of it need apply to this organism.

Genes:
  far (BCG_0907): Probable fatty-acid-CoA racemase far [K01796; EC 5.1.99.4]
  mcr (BCG_1205): Probable alpha-methylacyl-CoA racemase mcr [K01796; EC 5.1.99.4]
  fadD15 (BCG_2203): Probable long-chain-fatty-acid-CoA ligase fadD15 [K01897; EC 6.2.1.3]
  nudC (BCG_3224c): probable NADH pyrophosphatase nudC [K03426; EC 3.6.1.22]
  BCG_2269: Possible flavoprotein [K00803; EC 2.5.1.26]
  agpS (BCG_3132c): Possible alkyldihydroxyacetonephosphate synthase agpS [K00803; EC 2.5.1.26]
  aao (BCG_1944c): Putative D-amino acid oxidase aao [K00273; EC 1.4.3.3]
  icd2 (BCG_0097c): Probable isocitrate dehydrogenase [K00031; EC 1.1.1.42]
  icd1 (BCG_3409c): Probable isocitrate dehydrogenase [NADP] icd1 [K00031; EC 1.1.1.42]
  sodC (BCG_0471): Probable periplasmic superoxide dismutase [Cu-Zn] sodC [K04565; EC 1.15.1.1]
  sodA (BCG_3909): Superoxide dismutase [fe] sodA [K04564; EC 1.15.1.1]

Name of this pathway: Peroxisome - Mycobacterium tuberculosis variant bovis BCG Pasteur 1173P2
KEGG pathway mbb04146
Class: Cellular Processes > Transport and catabolism
